Anaplerotic Reactions in Escherichia coli str. K-12 substr. MG1655
Subsystem of m9-EX_glyc_e5.0-deletion_Ar2Context_Model (extrevaro/e-merlin), a genome-scale metabolic model of Escherichia coli str. K-12 substr. MG1655. It holds 6 reactions and 8 genes.
The model file names no subsystems; reactions are grouped by the subsystem or pathway that their identifiers have in BiGG, VMH, KEGG or MetaCyc, so a group may be only a fragment of its pathway.

1. Isocitrate lyase, EC 4.1.3.1
   Isocitrate -> Glyoxylate + Succinate  (cytosol)
   Genes: aceA

2. Malate synthase, EC 2.3.3.9
   Acetyl-CoA + Glyoxylate + H2O -> CoA + H+ + L-Malate  (cytosol)
   Genes: glcB or aceB

3. Inorganic diphosphatase, EC 3.6.1.1
   H2O + Diphosphate -> H+ + 2 Phosphate  (cytosol)
   Genes: ppx or umpG or ppa

4. Inorganic triphosphatase, EC 3.6.1.25
   H2O + Inorganic triphosphate -> H+ + Phosphate + Diphosphate  (cytosol)
   Genes: ppx or umpG

5. Phosphoenolpyruvate carboxylase, EC 4.1.1.31
   CO2 + H2O + Phosphoenolpyruvate -> H+ + Oxaloacetate + Phosphate  (cytosol)
   Genes: ppc

6. Phosphoenolpyruvate carboxykinase, EC 4.1.1.49
   ATP C10H12N5O13P3 + Oxaloacetate -> ADP C10H12N5O10P2 + CO2 + Phosphoenolpyruvate  (cytosol)
   Genes: pck

Genes: aceA, glcB, aceB, ppx, umpG, ppa, ppc, pck